Model Exported from COBRA Toolbox (LucianaMartins26/DielModels): Inositol metabolism
Organism: Arabidopsis thaliana
3 reactions and 2 genes.

reaction | equation | compartment | EC | gene rule | PMID
R00705_c: methylmalonate-semialdehyde dehydrogenase, putative | 3-Oxopropanoate + CoA_c + NAD+ → Acetyl-CoA + CO2_c + H+_c + NADH | unknownCompartment3 | 1.2.1.18 | - | -
R01015_c: triosephosphate isomerase, chloroplast, putative | (2R)-2-Hydroxy-3-(phosphonooxy)-propanal_c ⇌ Glycerone phosphate_c | unknownCompartment3 | 5.3.1.1 | TIM [AT2G21170] or TPI [AT3G55440] | -
R01015_p: triosephosphate isomerase, chloroplast, putative | (2R)-2-Hydroxy-3-(phosphonooxy)-propanal_p ⇌ Glycerone phosphate_p | unknownCompartment6 | 5.3.1.1 | TIM [AT2G21170] or TPI [AT3G55440] | -